One subsystem of CONCOCT_32 (gzampieri/syntrophy), a genome-scale metabolic model of an organism or community that the file does not name: 10 reactions and 4 genes.
The model file names no subsystems; reactions are grouped by the subsystem or pathway that their identifiers have in BiGG, VMH, KEGG or MetaCyc, so a group may be only a fragment of its pathway.

reaction | equation | compartment | EC | gene rule | PMID
5,10-methylenetetrahydrofolate:NADP+ oxidoreductase | NADP + 5-10-Methylenetetrahydrofolate ⇌ NADPH + 5-10-Methenyltetrahydrofolate | cytosol | 1.5.1.5 | CONCOCT_32__contig1515_492 | -
5,10-Methenyltetrahydrofolate 5-hydrolase(decyclizing) | H2O + 5-10-Methenyltetrahydrofolate ⇌ H+ + 10-Formyltetrahydrofolate | cytosol | 3.5.4.9 | CONCOCT_32__contig1515_492 | -
S-Aminomethyldihydrolipoylprotein:(6S)-tetrahydrofolate aminomethyltransferase (ammonia-forming) | H2O + 5-10-Methenyltetrahydrofolate ⇌ H+ + 5-Formyltetrahydrofolate | cytosol | 2.1.2.10 | CONCOCT_32__contig1515_115 | -
5,6,7,8-Tetrahydrofolate:NAD+ oxidoreductase | NAD + Tetrahydrofolate ⇌ H+ + NADH + Dihydrofolate | cytosol | 1.5.1.3, 1.5.1.4 | CONCOCT_32__contig91_163 | -
5,6,7,8-Tetrahydrofolate:NADP+ oxidoreductase | NADP + Tetrahydrofolate ⇌ H+ + NADPH + Dihydrofolate | cytosol | 1.5.1.3, 1.5.1.4 | CONCOCT_32__contig91_163 | -
Dihydrofolate:NAD+ oxidoreductase | NAD + Dihydrofolate ⇌ H+ + NADH + Folate | cytosol | 1.5.1.3, 1.5.1.4 | CONCOCT_32__contig91_163 | -
Dihydrofolate:NADP+ oxidoreductase | H+ + NADPH + Folate → NADP + Dihydrofolate | cytosol | 1.5.1.3, 1.5.1.4 | CONCOCT_32__contig91_163 | -
5,6,7,8-tetrahydrofolate:NADP+ oxidoreductase | 2 H+ + 2 NADPH + Folate → 2 NADP + Tetrahydrofolate | cytosol | 1.5.1.3, 1.5.1.4 | CONCOCT_32__contig91_163 | -
Formate:tetrahydrofolate ligase (ADP-forming) | ATP + Formate + Tetrahydrofolate → ADP + Phosphate + 10-Formyltetrahydrofolate | cytosol | 6.3.4.3 | CONCOCT_32__contig1515_491 | -
5,6,7,8-Tetrahydrofolate:NAD+ oxidoreductase | 2 H+ + 2 NADH + Folate → 2 NAD + Tetrahydrofolate | cytosol | 1.5.1.3, 1.5.1.4 | CONCOCT_32__contig91_163 | -

Subsystem: One carbon pool by folate